# Nicotinate and nicotinamide metabolism - Corynebacterium diphtheriae C7 (beta)
KEGG pathway cds00760
Organism: Corynebacterium diphtheriae C7 (beta) (Prokaryotes > Bacteria > Actinomycetota > Corynebacterium)
Projected from a reference pathway through KEGG orthologs, so not all of it need apply to this organism.
Class: Metabolism > Metabolism of cofactors and vitamins

NAD biosynthesis, aspartate => quinolinate => NAD (module M00115, complete in this genome)
(1) L-Aspartate => Iminoaspartate. L-Aspartate + Oxygen <=> Iminoaspartate + Hydrogen peroxide (R00481, EC 1.4.3.16). Catalysed by L-aspartate oxidase: nadB (CDC7B_2232).
(2) Iminoaspartate => Quinolinate. Quinolinate + 2 H2O + Orthophosphate <=> Iminoaspartate + Glycerone phosphate (R04292, EC 2.5.1.72). Catalysed by quinolinate synthase: nadA (CDC7B_2231).
(3) Quinolinate => Nicotinate D-ribonucleotide. Nicotinate D-ribonucleotide + Diphosphate + CO2 <=> Quinolinate + 5-Phospho-alpha-D-ribose 1-diphosphate (R03348, EC 2.4.2.19). Catalysed by nicotinate-nucleotide pyrophosphorylase (carboxylating): nadC (CDC7B_2233).
(4) Nicotinate D-ribonucleotide <=> Deamino-NAD+. ATP + Nicotinate D-ribonucleotide <=> Diphosphate + Deamino-NAD+ (R03005, EC 2.7.7.18). Catalysed by nicotinate-nucleotide adenylyltransferase: nadD (CDC7B_1757).
(5) Deamino-NAD+ => NAD+. ATP + Deamino-NAD+ + Ammonia <=> AMP + Diphosphate + NAD+ (R00189, EC 6.3.1.5). Catalysed by NAD+ synthase: nadE (CDC7B_1833).

Further reactions
Succinate semialdehyde => Succinate. Succinate semialdehyde + NAD+ + H2O <=> Succinate + NADH + H+ (R00713, EC 1.2.1.16). Catalysed by succinate-semialdehyde dehydrogenase / glutarate-semialdehyde dehydrogenase: CDC7B_0754, CDC7B_2304.
Succinate semialdehyde => Succinate. Succinate semialdehyde + NADP+ + H2O <=> Succinate + NADPH + H+ (R00714, EC 1.2.1.16, 1.2.1.79). Catalysed by succinate-semialdehyde dehydrogenase / glutarate-semialdehyde dehydrogenase: CDC7B_0754, CDC7B_2304.
Nicotinate D-ribonucleotide <=> Nicotinate. Nicotinate D-ribonucleotide + Diphosphate + ADP + Orthophosphate <=> Nicotinate + 5-Phospho-alpha-D-ribose 1-diphosphate + ATP + H2O + H+ (R01724, EC 6.3.4.21). Catalysed by nicotinate phosphoribosyltransferase: CDC7B_1818.
Nicotinate D-ribonucleotide => Nicotinate D-ribonucleoside. Nicotinate D-ribonucleotide + H2O <=> Nicotinate D-ribonucleoside + Orthophosphate (R03346, EC 3.1.3.5). Catalysed by 5'-nucleotidase: CDC7B_1677.
Nicotinate D-ribonucleoside <=> Nicotinate. Nicotinate D-ribonucleoside + Orthophosphate <=> Nicotinate + alpha-D-Ribose 1-phosphate + H+ (R02295, EC 2.4.2.1). Catalysed by purine-nucleoside phosphorylase: deoD (CDC7B_0218).
Deamino-NAD+ => Nicotinate D-ribonucleotide. Deamino-NAD+ + H2O <=> AMP + Nicotinate D-ribonucleotide (R03004, EC 3.6.1.22). Catalysed by NAD+ diphosphatase: CDC7B_0675.
Nicotinamide => Nicotinate. Nicotinamide + H2O <=> Nicotinate + Ammonia (R01268, EC 3.5.1.19). Catalysed by nicotinamidase/pyrazinamidase: CDC7B_1800.
NAD+ => Nicotinamide D-ribonucleotide. NAD+ + H2O <=> AMP + Nicotinamide D-ribonucleotide (R00103, EC 3.6.1.22). Catalysed by NAD+ diphosphatase: CDC7B_0675.
Nicotinamide D-ribonucleotide <=> NAD+. ATP + Nicotinamide D-ribonucleotide <=> Diphosphate + NAD+ (R00137, EC 2.7.7.18). Catalysed by nicotinate-nucleotide adenylyltransferase: nadD.
NAD+ => NADP+. ATP + NAD+ <=> ADP + NADP+ (R00104, EC 2.7.1.23). Catalysed by NAD+ kinase: ppnK (CDC7B_1177).
Nicotinamide D-ribonucleotide => Nicotinate D-ribonucleotide. Nicotinamide D-ribonucleotide + H2O <=> Nicotinate D-ribonucleotide + Ammonia (R02322, EC 3.5.1.42). Catalysed by nicotinamide-nucleotide amidase: cinA (CDC7B_1460).
Nicotinamide D-ribonucleotide => Nicotinamide-beta-riboside. Nicotinamide D-ribonucleotide + H2O <=> Nicotinamide-beta-riboside + Orthophosphate (R02323, EC 3.1.3.5). Catalysed by 5'-nucleotidase: CDC7B_1677.
Nicotinamide-beta-riboside <=> Nicotinamide. Nicotinamide-beta-riboside + Orthophosphate <=> Nicotinamide + alpha-D-Ribose 1-phosphate (R02294, EC 2.4.2.1). Catalysed by purine-nucleoside phosphorylase: deoD.

Modules complete in this genome
NAD biosynthesis, aspartate => quinolinate => NAD (M00115)
